MGYG000316747.gff (ParkinsonLab/ChickenGIT_modeling): glycolysis I (from glucose 6-phosphate)
Organism: an organism or community that the file does not name
39 reactions and 10 genes.

- H+ + ADP + Phosphoenolpyruvate => Pyruvate + ATP in the cytosol. ATP:pyruvate 2-O-phosphotransferase (EC 2.7.1.40), encoded by MGYG000316747_13_26275_27684.
- H+ + Phosphoenolpyruvate + GDP => Pyruvate + GTP in the cytosol. GTP:pyruvate 2-O-phosphotransferase (EC 2.7.1.40), encoded by MGYG000316747_13_26275_27684.
- H+ + UDP + Phosphoenolpyruvate => Pyruvate + UTP in the cytosol. UTP:pyruvate 2-O-phosphotransferase (EC 2.7.1.40), encoded by MGYG000316747_13_26275_27684.
- UTP + D-fructose-6-phosphate => H+ + UDP + D-fructose-1,6-bisphosphate in the cytosol. UTP:D-fructose-6-phosphate 1-phosphotransferase (EC 2.7.1.11), encoded by MGYG000316747_1_56989_58056 or MGYG000316747_4_11292_12248.
- H2O + D-fructose-1,6-bisphosphate => Phosphate + D-fructose-6-phosphate in the cytosol. D-Fructose-1,6-bisphosphate 1-phosphohydrolase (EC 3.1.3.11), encoded by MGYG000316747_1_16077_17987.
- ATP + D-fructose-6-phosphate => H+ + ADP + D-fructose-1,6-bisphosphate in the cytosol. ATP:D-fructose-6-phosphate 1-phosphotransferase (EC 2.7.1.11), encoded by MGYG000316747_1_56989_58056 or MGYG000316747_4_11292_12248.
- D-fructose-1,6-bisphosphate <=> Glycerone-phosphate + Glyceraldehyde3-phosphate in the cytosol. D-fructose-1,6-bisphosphate D-glyceraldehyde-3-phosphate-lyase (glycerone-phosphate-forming) (EC 4.1.2.13, 4.1.2.7), encoded by MGYG000316747_37_5023_5949.
- Glyceraldehyde3-phosphate <=> Glycerone-phosphate in the cytosol. D-glyceraldehyde-3-phosphate aldose-ketose-isomerase (EC 5.3.1.1), encoded by MGYG000316747_15_4749_5483.
- Sedoheptulose 1,7-bisphosphate <=> Glycerone-phosphate + D-Erythrose4-phosphate in the cytosol. Sedoheptulose 1,7-bisphosphate D-glyceraldehyde-3-phosphate-lyase (EC 4.1.2.13, 4.1.2.7), encoded by MGYG000316747_37_5023_5949.
- D-fructose-1-phosphate <=> Glycerone-phosphate + D-Glyceraldehyde in the cytosol. D-Fructose 1-phosphate D-glyceraldehyde-3-phosphate-lyase (EC 4.1.2.13, 4.1.2.7), encoded by MGYG000316747_37_5023_5949.
- 1,6-di-O-phosphonato-beta-D-fructofuranose <=> Glycerone-phosphate + Glyceraldehyde3-phosphate in the cytosol. beta-D-fructose-1,6-bisphosphate D-glyceraldehyde-3-phosphate-lyase (glycerone-phosphate-forming) (EC 4.1.2.13, 4.1.2.7), encoded by MGYG000316747_37_5023_5949.
- Phosphate + NAD + Glyceraldehyde3-phosphate <=> H+ + NADH + 1,3-Bisphospho-D-glycerate in the cytosol. D-Glyceraldehyde-3-phosphate:NAD+ oxidoreductase(phosphorylating) (EC 1.2.1.12), encoded by MGYG000316747_37_4685_3678.
- ATP + 3-Phosphoglycerate <=> ADP + 1,3-Bisphospho-D-glycerate in the cytosol. ATP:3-phospho-D-glycerate 1-phosphotransferase (EC 2.7.2.3), encoded by MGYG000316747_15_3188_4504.
- CTP + D-fructose-6-phosphate => H+ + CDP + D-fructose-1,6-bisphosphate in the cytosol. CTP:D-fructose-6-phosphate 1-phosphotransferase (EC 2.7.1.11), encoded by MGYG000316747_1_56989_58056 or MGYG000316747_4_11292_12248.
- H+ + Phosphoenolpyruvate + CDP => Pyruvate + CTP in the cytosol. CTP:pyruvate 2-O-phosphotransferase (EC 2.7.1.40), encoded by MGYG000316747_13_26275_27684.
- CTP + Sedoheptulose7-phosphate => H+ + CDP + Sedoheptulose 1,7-bisphosphate in the cytosol. CTP:Sedoheptulose 7-phosphate 1-phosphotransferase (EC 2.7.1.11), encoded by MGYG000316747_1_56989_58056 or MGYG000316747_4_11292_12248.
- CTP + D-Tagatose 6-phosphate => H+ + CDP + D-Tagatose 1,6-biphosphate in the cytosol. CTP:D-Tagatose 6-phosphate 1-phosphotransferase (EC 2.7.1.11), encoded by MGYG000316747_1_56989_58056 or MGYG000316747_4_11292_12248.
- CTP + 6-O-phosphonato-beta-D-fructofuranose => H+ + CDP + 1,6-di-O-phosphonato-beta-D-fructofuranose in the cytosol. CTP:D-fructose-6-phosphate 1-phosphotransferase (EC 2.7.1.11), encoded by MGYG000316747_1_56989_58056 or MGYG000316747_4_11292_12248.
- H2O + 1,6-di-O-phosphonato-beta-D-fructofuranose => Phosphate + 6-O-phosphonato-beta-D-fructofuranose in the cytosol. beta-D-Fructose 1,6-bisphosphate 1-phosphohydrolase (EC 3.1.3.11), encoded by MGYG000316747_1_16077_17987.
- UTP + 6-O-phosphonato-beta-D-fructofuranose => H+ + UDP + 1,6-di-O-phosphonato-beta-D-fructofuranose in the cytosol. UTP:D-fructose-6-phosphate 1-phosphotransferase (EC 2.7.1.11), encoded by MGYG000316747_1_56989_58056 or MGYG000316747_4_11292_12248.
- H2O + 1,6-di-O-phosphonato-beta-D-fructofuranose => Phosphate + D-fructose-6-phosphate in the cytosol. Fructose-bisphosphatase (EC 3.1.3.11), encoded by MGYG000316747_1_16077_17987.
- ITP + D-fructose-6-phosphate => H+ + IDP + D-fructose-1,6-bisphosphate in the cytosol. ITP:D-fructose-6-phosphate 1-phosphotransferase (EC 2.7.1.11), encoded by MGYG000316747_1_56989_58056 or MGYG000316747_4_11292_12248.
- H+ + Phosphoenolpyruvate + IDP => Pyruvate + ITP in the cytosol. ITP:pyruvate 2-O-phosphotransferase (EC 2.7.1.40), encoded by MGYG000316747_13_26275_27684.
- ITP + Sedoheptulose7-phosphate => H+ + IDP + Sedoheptulose 1,7-bisphosphate in the cytosol. ITP:Sedoheptulose 7-phosphate 1-phosphotransferase (EC 2.7.1.11), encoded by MGYG000316747_1_56989_58056 or MGYG000316747_4_11292_12248.
- ITP + D-Tagatose 6-phosphate => H+ + IDP + D-Tagatose 1,6-biphosphate in the cytosol. ITP:D-Tagatose 6-phosphate 1-phosphotransferase (EC 2.7.1.11), encoded by MGYG000316747_1_56989_58056 or MGYG000316747_4_11292_12248.
- ITP + 6-O-phosphonato-beta-D-fructofuranose => H+ + IDP + 1,6-di-O-phosphonato-beta-D-fructofuranose in the cytosol. ITP:D-fructose-6-phosphate 1-phosphotransferase (EC 2.7.1.11), encoded by MGYG000316747_1_56989_58056 or MGYG000316747_4_11292_12248.
- D-glucose-6-phosphate <=> D-fructose-6-phosphate in the cytosol. D-glucose-6-phosphate aldose-ketose-isomerase (EC 5.3.1.9), encoded by MGYG000316747_38_10068_11405.
- beta-D-Glucose 6-phosphate <=> D-fructose-6-phosphate in the cytosol. beta-D-Glucose 6-phosphate ketol-isomerase (EC 5.3.1.9), encoded by MGYG000316747_38_10068_11405.
- 6-O-phosphonato-alpha-D-glucopyranose <=> 6-O-phosphonato-beta-D-fructofuranose in the cytosol. alpha-D-Glucose 6-phosphate ketol-isomerase (EC 5.3.1.9), encoded by MGYG000316747_38_10068_11405.
- ATP + 6-O-phosphonato-beta-D-fructofuranose => H+ + ADP + 1,6-di-O-phosphonato-beta-D-fructofuranose in the cytosol. ATP:D-fructose-6-phosphate 1-phosphotransferase (EC 2.7.1.11), encoded by MGYG000316747_1_56989_58056 or MGYG000316747_4_11292_12248.
- UTP + Sedoheptulose7-phosphate => H+ + UDP + Sedoheptulose 1,7-bisphosphate in the cytosol. UTP:Sedoheptulose 7-phosphate 1-phosphotransferase (EC 2.7.1.11), encoded by MGYG000316747_1_56989_58056 or MGYG000316747_4_11292_12248.
- UTP + D-Tagatose 6-phosphate => H+ + UDP + D-Tagatose 1,6-biphosphate in the cytosol. UTP:D-Tagatose 6-phosphate 1-phosphotransferase (EC 2.7.1.11), encoded by MGYG000316747_1_56989_58056 or MGYG000316747_4_11292_12248.
- H+ + Phosphoenolpyruvate + dADP => Pyruvate + dATP in the cytosol. dATP:pyruvate 2-O-phosphotransferase (EC 2.7.1.40), encoded by MGYG000316747_13_26275_27684.
- 2-Phospho-D-glycerate <=> 3-Phosphoglycerate in the cytosol. 2-Phospho-D-glycerate 2,3-phosphomutase (EC 5.4.2.12), encoded by MGYG000316747_15_5548_7095.
- ATP + Sedoheptulose7-phosphate => H+ + ADP + Sedoheptulose 1,7-bisphosphate in the cytosol. ATP:Sedoheptulose 7-phosphate 1-phosphotransferase (EC 2.7.1.11), encoded by MGYG000316747_1_56989_58056 or MGYG000316747_4_11292_12248.
- H+ + Phosphoenolpyruvate + dGDP => Pyruvate + dGTP in the cytosol. dGTP:pyruvate 2-O-phosphotransferase (EC 2.7.1.40), encoded by MGYG000316747_13_26275_27684.
- H+ + Phosphoenolpyruvate + NDP => Pyruvate + NTP in the cytosol. NTP:pyruvate O2-phosphotransferase (EC 2.7.1.40), encoded by MGYG000316747_13_26275_27684.
- D-glucose-6-phosphate <=> beta-D-Glucose 6-phosphate in the cytosol. alpha-D-Glucose 6-phosphate ketol-isomerase (EC 5.3.1.9), encoded by MGYG000316747_38_10068_11405.
- ATP + D-Tagatose 6-phosphate => H+ + ADP + D-Tagatose 1,6-biphosphate in the cytosol. ATP:D-tagatose-6-phosphate 1-phosphotransferase (EC 2.7.1.11), encoded by MGYG000316747_1_56989_58056 or MGYG000316747_4_11292_12248.